Glutathione metabolism in Staphylococcus aureus subsp aureus E1410
Subsystem of AGORA2 Staphylococcus aureus subsp aureus E1410, a genome-scale metabolic model of Staphylococcus aureus subsp aureus E1410, version 2.01. It holds 6 reactions and 4 genes.

1. (5-Glutamyl)-peptide:amino-acid 5-glutamyltransferase (5GLUP5T1), EC 2.3.2.2
   L-3-Cyanoalanine + L-glutamate + H+ <-> gamma-Glutamyl-beta-cyanoalanine + H2O  (cytosol)
   Genes: SADG_RS07900
   MetaNetX MNXR74185

2. (5-Glutamyl)-peptide:amino-acid 5-glutamyltransferase (5GLUP5T2), EC 2.3.2.2
   L-3-Cyanoalanine + L-glutamate + 2 H+ -> gamma-Glutamyl-3-aminopropiononitrile + CO2 + H2O  (cytosol)
   Genes: SADG_RS07900
   MetaNetX MNXR79647

3. Alanyl Aminopeptidase (Cys-Gly) (AMPTASECG), EC 3.4.11.1, 3.4.11.2, 3.4.11.23, 3.4.13.-, 3.4.13.18
   L-cysteinylglycine + H2O -> L-cysteine + Glycine  (cytosol)
   Genes: SADG_RS16490 or SADG_RS11310 or SADG_RS14515
   Rhea 28786; KEGG R00899; MetaNetX MNXR95828

4. Gamma-Glutamylcysteine Synthetase (GLUCYS), EC 6.3.2.2
   ATP + L-cysteine + L-glutamate -> ADP + gamma-L-Glutamyl-L-cysteine + H+ + phosphate  (cytosol)
   Rhea 13288; KEGG R00894; MetaNetX MNXR100074

5. Glutathione Synthetase (GTHS), EC 6.3.2.3
   ATP + gamma-L-Glutamyl-L-cysteine + Glycine -> ADP + Reduced glutathione + H+ + phosphate  (cytosol)
   Rhea 13560; KEGG R00497; MetaNetX MNXR100450

6. Gamma-glutamyltransferase (GGTA), EC 2.3.2.2
   L-cysteinylglycine + L-glutamate -> Reduced glutathione + H2O  (cytosol)
   Genes: SADG_RS07900
   MetaNetX MNXR31648